Threonine and Lysine Metabolism in an organism or community that the file does not name
Subsystem of E. coli iJR904 (bioasp/meneco-pp), a genome-scale metabolic model of an organism or community that the file does not name. It holds 9 reactions.
The model file names no subsystems; reactions are grouped by the subsystem or pathway that their identifiers have in BiGG, VMH, KEGG or MetaCyc, so a group may be only a fragment of its pathway.

reaction | equation | compartment | EC | gene rule | PMID
Aspartate kinase | asp-L + ATP C10H12N5O13P3 <-> ADP C10H12N5O10P2 + 4-Phospho-L-aspartate | cytosol | 2.7.2.4 | - | -
Diaminopimelate decarboxylase | Meso-2,6-Diaminoheptanedioate + H+ -> CO2 + lys-L | cytosol | 4.1.1.20 | - | -
Homoserine dehydrogenase (NADPH) | hom-L + NADP+ <-> H+ + NADPH + L-Aspartate 4-semialdehyde | cytosol | 1.1.1.3 | - | -
Dihydrodipicolinate synthase | L-Aspartate 4-semialdehyde + Pyruvate -> 2,3-Dihydrodipicolinate + H+ + 2 H2O | cytosol | - | - | -
Dihydrodipicolinate reductase (NADPH) | 2,3-Dihydrodipicolinate + H+ + NADPH -> NADP+ + 2,3,4,5-Tetrahydrodipicolinate | cytosol | 1.3.1.26 | - | -
Tetrahydrodipicolinate succinylase | H2O + Succinyl-CoA + 2,3,4,5-Tetrahydrodipicolinate -> N-Succinyl-2-L-amino-6-oxoheptanedioate + CoA | cytosol | 2.3.1.117 | - | -
Homoserine kinase | ATP C10H12N5O13P3 + hom-L -> ADP C10H12N5O10P2 + H+ + O-Phospho-L-homoserine | cytosol | 2.7.1.39 | - | -
Phospho-L-threonine phosphatase (periplasmic) | H2O + L-Threonine O-3-phosphate -> Phosphate + thr-L | periplasm | 3.1.3 | - | -
Succinyl-diaminopimelate desuccinylase | H2O + N-Succinyl-LL-2,6-diaminoheptanedioate -> Succinate + 26dap-LL | cytosol | 3.5.1.18 | - | -